Nucleotide salvage pathway in Bacillus atrophaeus str Dugway
Subsystem of AGORA2 Bacillus atrophaeus str Dugway, a genome-scale metabolic model of Bacillus atrophaeus str Dugway, version 2.01. It holds 4 reactions and 6 genes.

1. Adenine Phosphoribosyltransferase (ADPT), EC 2.4.2.7, 2.4.2.8
   Adenine + 5-Phospho-alpha-D-ribose 1-diphosphate -> AMP + Diphosphate  (cytosol)
   Genes: AAHT65_RS20765 or BATR_RS07255
   Rhea 16612; KEGG R00190; MetaNetX MNXR95482

2. Guanine Phosphoribosyltransferase (GUAPRT), EC 2.4.2.22, 2.4.2.7, 2.4.2.8
   Guanine + 5-Phospho-alpha-D-ribose 1-diphosphate -> GMP + Diphosphate  (cytosol)
   Genes: BATR_RS00390
   Rhea 25427; KEGG R01229; MetaNetX MNXR100409

3. Hypoxanthine Phosphoribosyltransferase (Hypoxanthine) (HXPRT), EC 2.4.2.8
   Hypoxanthine + 5-Phospho-alpha-D-ribose 1-diphosphate -> IMP + Diphosphate  (cytosol)
   Genes: BATR_RS00390
   Rhea 17976; KEGG R01132; MetaNetX MNXR100752

4. uracil phosphoribosyltransferase (UPPRT), EC 2.4.2.9
   5-Phospho-alpha-D-ribose 1-diphosphate + uracil -> Diphosphate + UMP  (cytosol)
   Genes: BATR_RS09660 and (BATR_RS12595 or upp or BATR_RS09660)
   KEGG R00966; MetaNetX MNXR105142